KBase model GCF_001886695.1: Reactions with no subsystem (part 2 of 2)
Organism: Aurantiacibacter gangjinensis
197 reactions and 168 genes.

95. 4-methyl-hexanoyl-ACP:malonyl-[acyl-carrier-protein] C-acyltransferase (decarboxylating) (rxn05363_c0), EC 2.3.1.0
   Malonyl-acyl-carrierprotein- + 4-methyl-hexanoyl-ACP => CO2 + ACP + 6-methyl-3-oxo-octanoyl-ACP  (cytosol)
   Genes: BMF35_RS10765 and BMF35_RS11435

96. 6-methyl-3-oxo-octanoyl-ACP:NADP+ oxidoreductase (rxn05364_c0), EC 1.1.1.0
   NADPH + H+ + 6-methyl-3-oxo-octanoyl-ACP <=> NADP + 6-methyl-3-hydroxy-octanoyl-ACP  (cytosol)
   Genes: BMF35_RS08530 and BMF35_RS08375

97. 6-methyl-3-hydroxy-octanoyl-ACP hydro-lyase (rxn05365_c0), EC 4.2.1.0
   6-methyl-3-hydroxy-octanoyl-ACP => H2O + 6-methyl-trans-oct-2-enoyl-ACP  (cytosol)

98. 6-methyl-trans-oct-2-enoyl-ACP:NAD+ oxidoreductase (A-specific) (rxn05434_c0), EC 1.3.1.0
   NADH + H+ + 6-methyl-trans-oct-2-enoyl-ACP => NAD + 6-methyl-octanoyl-ACP  (cytosol)
   Genes: BMF35_RS03645

99. 6-methyl-octanoyl-ACP:malonyl-[acyl-carrier-protein] C-acyltransferase (decarboxylating) (rxn05367_c0), EC 2.3.1.0
   Malonyl-acyl-carrierprotein- + 6-methyl-octanoyl-ACP => CO2 + ACP + 8-methyl-3-oxo-decanoyl-ACP  (cytosol)
   Genes: BMF35_RS10765 and BMF35_RS11435

100. 8-methyl-3-oxo-decanoyl-ACP:NADP+ oxidoreductase (rxn05368_c0), EC 1.1.1.0
   NADPH + H+ + 8-methyl-3-oxo-decanoyl-ACP <=> NADP + 8-methyl-3-hydroxy-decanoyl-ACP  (cytosol)
   Genes: BMF35_RS08530 and BMF35_RS08375

101. 8-methyl-3-hydroxy-decanoyl-ACP hydro-lyase (rxn05369_c0), EC 4.2.1.0
   8-methyl-3-hydroxy-decanoyl-ACP => H2O + 8-methyl-trans-dec-2-enoyl-ACP  (cytosol)

102. 8-methyl-trans-dec-2-enoyl-ACP:NAD+ oxidoreductase (A-specific) (rxn05435_c0), EC 1.3.1.0
   NADH + H+ + 8-methyl-trans-dec-2-enoyl-ACP => NAD + 8-methyl-decanoyl-ACP  (cytosol)
   Genes: BMF35_RS03645

103. 8-methyl-decanoyl-ACP:malonyl-[acyl-carrier-protein] C-acyltransferase (decarboxylating) (rxn05371_c0), EC 2.3.1.0
   Malonyl-acyl-carrierprotein- + 8-methyl-decanoyl-ACP => CO2 + ACP + 10-methyl-3-oxo-dodecanoyl-ACP  (cytosol)
   Genes: BMF35_RS10765 and BMF35_RS11435

104. 10-methyl-3-oxo-dodecanoyl-ACP:NADP+ oxidoreductase (rxn05372_c0), EC 1.1.1.0
   NADPH + H+ + 10-methyl-3-oxo-dodecanoyl-ACP <=> NADP + 10-methyl-3-hydroxy-dodecanoyl-ACP  (cytosol)
   Genes: BMF35_RS08530 and BMF35_RS08375

105. 10-methyl-3-hydroxy-dodecanoyl-ACP hydro-lyase (rxn05373_c0), EC 4.2.1.0
   10-methyl-3-hydroxy-dodecanoyl-ACP => H2O + 10-methyl-trans-dodec-2-enoyl-ACP  (cytosol)

106. 10-methyl-trans-dodec-2-enoyl-ACP:NAD+ oxidoreductase (A-specific) (rxn05436_c0), EC 1.3.1.0
   NADH + H+ + 10-methyl-trans-dodec-2-enoyl-ACP => NAD + 10-methyl-dodecanoyl-ACP  (cytosol)
   Genes: BMF35_RS03645

107. 10-methyl-dodecanoyl-ACP:malonyl-[acyl-carrier-protein] C-acyltransferase (decarboxylating) (rxn05375_c0), EC 2.3.1.0
   Malonyl-acyl-carrierprotein- + 10-methyl-dodecanoyl-ACP => CO2 + ACP + 12-methyl-3-oxo-tetra-decanoyl-ACP  (cytosol)
   Genes: BMF35_RS10765 and BMF35_RS11435

108. 12-methyl-3-oxo-tetra-decanoyl-ACP:NADP+ oxidoreductase (rxn05376_c0), EC 1.1.1.0
   NADPH + H+ + 12-methyl-3-oxo-tetra-decanoyl-ACP <=> NADP + 12-methyl-3-hydroxy-tetra-decanoyl-ACP  (cytosol)
   Genes: BMF35_RS08530 and BMF35_RS08375

109. 12-methyl-3-hydroxy-tetra-decanoyl-ACP hydro-lyase (rxn05377_c0), EC 4.2.1.0
   12-methyl-3-hydroxy-tetra-decanoyl-ACP => H2O + 12-methyl-trans-tetra-dec-2-enoyl-ACP  (cytosol)

110. 12-methyl-trans-tetra-dec-2-enoyl-ACP:NAD+ oxidoreductase (A-specific) (rxn05437_c0), EC 1.3.1.0
   NADH + H+ + 12-methyl-trans-tetra-dec-2-enoyl-ACP => NAD + 12-methyl-tetra-decanoyl-ACP  (cytosol)
   Genes: BMF35_RS03645

111. 12-methyl-tetra-decanoyl-ACP:malonyl-[acyl-carrier-protein] C-acyltransferase (decarboxylating) (rxn05379_c0), EC 2.3.1.0
   Malonyl-acyl-carrierprotein- + 12-methyl-tetra-decanoyl-ACP => CO2 + ACP + 14-methyl-3-oxo-hexa-decanoyl-ACP  (cytosol)
   Genes: BMF35_RS10765 and BMF35_RS11435

112. 14-methyl-3-oxo-hexa-decanoyl-ACP:NADP+ oxidoreductase (rxn05380_c0), EC 1.1.1.0
   NADPH + H+ + 14-methyl-3-oxo-hexa-decanoyl-ACP <=> NADP + 14-methyl-3-hydroxy-hexa-decanoyl-ACP  (cytosol)
   Genes: BMF35_RS08530 and BMF35_RS08375

113. 14-methyl-3-hydroxy-hexa-decanoyl-ACP hydro-lyase (rxn05381_c0), EC 4.2.1.0
   14-methyl-3-hydroxy-hexa-decanoyl-ACP => H2O + 14-methyl-trans-hexa-dec-2-enoyl-ACP  (cytosol)

114. 14-methyl-trans-hexa-dec-2-enoyl-ACP:NAD+ oxidoreductase (A-specific) (rxn05438_c0), EC 1.3.1.0
   NADH + H+ + 14-methyl-trans-hexa-dec-2-enoyl-ACP => NAD + 14-methyl-hexa-decanoyl-ACP  (cytosol)
   Genes: BMF35_RS03645

115. citrate hydroxymutase (rxn00973_c0), EC 4.2.1.3
   Citrate <=> Isocitrate  (cytosol)
   Genes: BMF35_RS12335
   KEGG R01324

116. DNA replication (rxn13783_c0)
   => DNA replication  (cytosol)
   Genes: BMF35_RS09795 and BMF35_RS09435 and BMF35_RS11795 and BMF35_RS11105 and BMF35_RS10660 and BMF35_RS11520 and BMF35_RS09590 and BMF35_RS13055 and BMF35_RS01125 and BMF35_RS07080 and BMF35_RS08050 and BMF35_RS02100 and BMF35_RS09200 and BMF35_RS12175 and BMF35_RS05405 and BMF35_RS08495 and BMF35_RS10370 and BMF35_RS08380 and BMF35_RS02580

117. aminopeptidase (rxn12637_c0), EC 3.4.13.18
   H2O + gly-asp-L <=> Glycine + L-Aspartate  (cytosol)
   Genes: BMF35_RS00995 or BMF35_RS00050 or BMF35_RS03850 or BMF35_RS03275 or BMF35_RS01005 or BMF35_RS03275

118. Gly-Phe aminopeptidase (rxn12846_c0), EC 3.4.11.2
   H2O + Gly-Phe <=> Glycine + L-Phenylalanine  (cytosol)
   Genes: BMF35_RS00995 or BMF35_RS00050 or BMF35_RS03850 or BMF35_RS03275 or BMF35_RS01005 or BMF35_RS03275

119. aminopeptidase (rxn12641_c0), EC 3.4.13.18
   H2O + L-alanylglycine <=> Glycine + L-Alanine  (cytosol)
   Genes: BMF35_RS00995 or BMF35_RS00050 or BMF35_RS03850 or BMF35_RS03275 or BMF35_RS01005 or BMF35_RS03275

120. Gly-Try aminopeptidase (rxn12847_c0), EC 3.4.11.2
   H2O + Gly-Tyr <=> Glycine + L-Tyrosine  (cytosol)
   Genes: BMF35_RS00995 or BMF35_RS00050 or BMF35_RS03850 or BMF35_RS03275 or BMF35_RS01005 or BMF35_RS03275

121. aminopeptidase (rxn12646_c0), EC 3.4.13.18
   H2O + Gly-Gln <=> Glycine + L-Glutamine  (cytosol)
   Genes: BMF35_RS00995 or BMF35_RS00050 or BMF35_RS03850 or BMF35_RS03275 or BMF35_RS01005 or BMF35_RS03275

122. Gly-Cys aminopeptidase (rxn12844_c0), EC 3.4.11.2
   H2O + Gly-Cys <=> Glycine + L-Cysteine  (cytosol)
   Genes: BMF35_RS00995 or BMF35_RS00050 or BMF35_RS03850 or BMF35_RS03275 or BMF35_RS01005 or BMF35_RS03275

123. methionyl aminopeptidase (rxn12634_c0)
   H2O + gly-glu-L <=> L-Glutamate + Glycine  (cytosol)
   Genes: BMF35_RS00995 or BMF35_RS00050 or BMF35_RS03850 or BMF35_RS03275 or BMF35_RS01005 or BMF35_RS03275

124. 10-Formyltetrahydrofolate:L-glutamate ligase (ADP-forming) (rxn01210_c0), EC 6.3.2.12, 6.3.2.17
   ATP + L-Glutamate + 10-Formyltetrahydrofolate => ADP + Phosphate + H+ + 10-Formyl-THF-L-glutamate  (cytosol)
   Genes: BMF35_RS08085
   KEGG R01654

125. methionyl aminopeptidase (rxn12640_c0)
   H2O + ala-L-glu-L <=> L-Glutamate + L-Alanine  (cytosol)
   Genes: BMF35_RS00995 or BMF35_RS00050 or BMF35_RS03850 or BMF35_RS03275 or BMF35_RS01005 or BMF35_RS03275

126. 4-Hydroxy-L-glutamate:2-oxoglutarate aminotransferase (rxn02339_c0), EC 2.6.1.23
   2-Oxoglutarate + 4-Hydroxy-L-glutamate <=> L-Glutamate + 4-Hydroxy-2-oxoglutarate  (cytosol)
   Genes: BMF35_RS12655 and BMF35_RS06460 and BMF35_RS05340
   KEGG R03266

127. gamma-glutamyltranspeptidase family protein (rxn02792_c0), EC 2.3.2.2
   L-Glutamate + H+ + L-3-Cyanoalanine => H2O + CO2 + gamma-Glutamyl-3-aminopropiononitrile  (cytosol)
   Genes: BMF35_RS03215

128. methionyl aminopeptidase (rxn12644_c0)
   H2O + ala-L-Thr-L <=> L-Alanine + L-Threonine  (cytosol)
   Genes: BMF35_RS00995 or BMF35_RS00050 or BMF35_RS03850 or BMF35_RS03275 or BMF35_RS01005 or BMF35_RS03275

129. aminopeptidase (rxn12639_c0), EC 3.4.13.18
   H2O + Ala-Gln <=> L-Alanine + L-Glutamine  (cytosol)
   Genes: BMF35_RS00995 or BMF35_RS00050 or BMF35_RS03850 or BMF35_RS03275 or BMF35_RS01005 or BMF35_RS03275

130. aminopeptidase (rxn12633_c0), EC 3.4.13.18
   H2O + ala-L-asp-L <=> L-Alanine + L-Aspartate  (cytosol)
   Genes: BMF35_RS00995 or BMF35_RS00050 or BMF35_RS03850 or BMF35_RS03275 or BMF35_RS01005 or BMF35_RS03275

131. aminopeptidase (rxn12642_c0), EC 3.4.13.18
   H2O + Ala-His <=> L-Alanine + L-Histidine  (cytosol)
   Genes: BMF35_RS00995 or BMF35_RS00050 or BMF35_RS03850 or BMF35_RS03275 or BMF35_RS01005 or BMF35_RS03275

132. methionyl aminopeptidase (rxn12636_c0)
   H2O + H+ + met-L-ala-L <=> L-Alanine + L-Methionine  (cytosol)
   Genes: BMF35_RS00995 or BMF35_RS00050 or BMF35_RS03850 or BMF35_RS03275 or BMF35_RS01005 or BMF35_RS03275

133. aminopeptidase (rxn12635_c0), EC 3.4.13.18
   H2O + Gly-Met <=> Glycine + L-Methionine  (cytosol)
   Genes: BMF35_RS00995 or BMF35_RS00050 or BMF35_RS03850 or BMF35_RS03275 or BMF35_RS01005 or BMF35_RS03275

134. Gly-Leu aminopeptidase (rxn12845_c0), EC 3.4.11.2
   H2O + Gly-Leu <=> Glycine + L-Leucine  (cytosol)
   Genes: BMF35_RS00995 or BMF35_RS00050 or BMF35_RS03850 or BMF35_RS03275 or BMF35_RS01005 or BMF35_RS03275

135. methionyl aminopeptidase (rxn12645_c0)
   H2O + gly-asn-L <=> Glycine + L-Asparagine  (cytosol)
   Genes: BMF35_RS00995 or BMF35_RS00050 or BMF35_RS03850 or BMF35_RS03275 or BMF35_RS01005 or BMF35_RS03275

136. L-phenylalanine,tetrahydrobiopterin:oxygen oxidoreductase(4-hydroxylating) (rxn04989_c0), EC 1.14.16.1
   O2 + L-Phenylalanine + Tetrahydrobiopterin => L-Tyrosine + 4a-Hydroxytetrahydrobiopterin  (cytosol)
   Genes: BMF35_RS02350
   KEGG R07211

137. 4a-hydroxytetrahydrobiopterin hydro-lyase (rxn03236_c0), EC 4.2.1.96
   4a-Hydroxytetrahydrobiopterin <=> H2O + Dihydrobiopterin  (cytosol)
   Genes: BMF35_RS00975
   KEGG R04734

138. NAD kinase (dTTP) (rxn10060_c0), EC 2.7.1.23
   NAD + TTP <=> NADP + H+ + dTDP  (cytosol)
   Genes: BMF35_RS10430

139. methionyl aminopeptidase (rxn12638_c0)
   H2O + gly-pro-L => Glycine + L-Proline  (cytosol)
   Genes: BMF35_RS00995 or BMF35_RS00050 or BMF35_RS03850 or BMF35_RS03275 or BMF35_RS01005 or BMF35_RS03275

140. (S)-2-methylbutanoyl-CoA:oxygen 2,3-oxidoreductase (rxn02268_c0), EC 1.3.99.2
   O2 + 2 2-Methylbutyryl-CoA => 2 H2O + 2 Tiglyl-CoA  (cytosol)
   Genes: BMF35_RS06445

141. FACOAL150(anteiso) (rxn05248_c0), EC 6.2.1.3
   ATP + CoA + fa4 => PPi + AMP + fa4coa  (cytosol)
   Genes: BMF35_RS04955 and BMF35_RS01770 and BMF35_RS07990 and BMF35_RS10275 and BMF35_RS03220

142. NCAIR synthetase and NCAIR mutase (rxn05229_c0)
   ATP + H2CO3 + AIR => ADP + Phosphate + H+ + 5'-Phosphoribosyl-4-carboxy-5-aminoimidazole  (cytosol)
   Genes: BMF35_RS03805 and BMF35_RS03800

143. 14-methyl-trans-pentadec-2-enoyl-ACP:NAD+ oxidoreductase (A-specific) (rxn05450_c0), EC 1.3.1.0
   NADH + H+ + 14-methyl-trans-pentadec-2-enoyl-ACP => NAD + 14-methyl-pentadecanoyl-ACP  (cytosol)
   Genes: BMF35_RS03645

144. 4-amino-5-hydroxymethyl-2-methylpyrimidine synthetase (rxn09997_c0)
   H2O + AIR <=> 0.5 O2 + Phosphate + H+ + Glycolaldehyde + Toxopyrimidine  (cytosol)
   Genes: BMF35_RS05770

145. Acetyl-CoA:carbon-dioxide ligase (ADP-forming) (rxn06673_c0), EC 6.4.1.2
   Acetyl-CoA + Carboxybiotin-carboxyl-carrier protein => Malonyl-CoA + Holo-[carboxylase]  (cytosol)
   Genes: BMF35_RS08090 and BMF35_RS10560
   KEGG R04386

146. 10-methyl-trans-undec-2-enoyl-ACP:NAD+ oxidoreductase (A-specific) (rxn05448_c0), EC 1.3.1.0
   NADH + H+ + 10-methyl-trans-undec-2-enoyl-ACP => NAD + 10-methyl-undecanoyl-ACP  (cytosol)
   Genes: BMF35_RS03645

147. 10-methyl-undecanoyl-ACP:malonyl-[acyl-carrier-protein] C-acyltransferase (decarboxylating) (rxn05425_c0), EC 2.3.1.0
   Malonyl-acyl-carrierprotein- + 10-methyl-undecanoyl-ACP => CO2 + ACP + 12-methyl-3-oxo-tridecanoyl-ACP  (cytosol)
   Genes: BMF35_RS10765 and BMF35_RS11435

148. 12-methyl-3-oxo-tridecanoyl-ACP:NADP+ oxidoreductase (rxn05426_c0), EC 1.1.1.0
   NADPH + H+ + 12-methyl-3-oxo-tridecanoyl-ACP <=> NADP + 12-methyl-3-hydroxy-tridecanoyl-ACP  (cytosol)
   Genes: BMF35_RS08530 and BMF35_RS08375

149. 6-methyl-trans-hept-2-enoyl-ACP:NAD+ oxidoreductase (A-specific) (rxn05446_c0), EC 1.3.1.0
   NADH + H+ + 6-methyl-trans-hept-2-enoyl-ACP => NAD + 6-methyl-heptanoyl-ACP  (cytosol)
   Genes: BMF35_RS03645

150. 6-methyl-heptanoyl-ACP:malonyl-[acyl-carrier-protein] C-acyltransferase (decarboxylating) (rxn05417_c0), EC 2.3.1.0
   Malonyl-acyl-carrierprotein- + 6-methyl-heptanoyl-ACP => CO2 + ACP + 8-methyl-3-oxo-nonanoyl-ACP  (cytosol)
   Genes: BMF35_RS10765 and BMF35_RS11435

151. 8-methyl-3-oxo-nonanoyl-ACP:NADP+ oxidoreductase (rxn05418_c0), EC 1.1.1.0
   NADPH + H+ + 8-methyl-3-oxo-nonanoyl-ACP <=> NADP + 8-methyl-3-hydroxy-nonanoyl-ACP  (cytosol)
   Genes: BMF35_RS08530 and BMF35_RS08375

152. guanylate kinase (GMP:dATP) (rxn09562_c0)
   H+ + dATP + GMP <=> GDP + dADP  (cytosol)
   Genes: BMF35_RS05915

153. RNA transcription (rxn13784_c0)
   => RNA transcription  (cytosol)
   Genes: BMF35_RS11785 and BMF35_RS13240 and BMF35_RS04655 and BMF35_RS00480 and BMF35_RS10635 and BMF35_RS08285 and BMF35_RS04650 and BMF35_RS09195 and BMF35_RS07590

154. Ferrocytochrome-c:oxygen oxidoreductase (rxn00058_c0), EC 1.7.2.1, 1.9.3.1
   O2 + 4 H+ + 4 Cytochrome c2+ <=> 2 H2O + 4 Cytochrome c3+  (cytosol)
   Genes: BMF35_RS06865 or BMF35_RS06870 or BMF35_RS06885
   KEGG R00081

155. aldehyde dehydrogenase (aminoacetaldehyde, NAD) (rxn05735_c0)
   H2O + NAD + Aminoacetaldehyde => NADH + Glycine + 2 H+  (cytosol)
   Genes: BMF35_RS06375 and BMF35_RS07370

156. aminopeptidase (rxn12643_c0), EC 3.4.13.18
   H2O + Ala-Leu => L-Alanine + L-Leucine  (cytosol)
   Genes: BMF35_RS00995 or BMF35_RS00050 or BMF35_RS03850 or BMF35_RS03275 or BMF35_RS01005 or BMF35_RS03275

157. FACOAL170(anteiso) (rxn05251_c0), EC 6.2.1.3
   ATP + CoA + fa12 => PPi + AMP + fa12coa  (cytosol)
   Genes: BMF35_RS04955 and BMF35_RS01770 and BMF35_RS07990 and BMF35_RS10275 and BMF35_RS03220

158. 2-octaprenyl-6-methoxyphenol hydroxylase (rxn12224_c0)
   O2 + 2-Octaprenyl-6-methoxyphenol => H2O + 2-Octaprenyl-6-methoxy-1,4-benzoquinone  (cytosol)
   Genes: BMF35_RS06650

159. Protein biosynthesis (rxn13782_c0)
   => Protein biosynthesis  (cytosol)
   Genes: BMF35_RS12840 and BMF35_RS07525 and BMF35_RS06955 and BMF35_RS04020 and BMF35_RS03260 and BMF35_RS02300 and BMF35_RS07495 and BMF35_RS10920 and BMF35_RS01305 and BMF35_RS01370 and BMF35_RS07490 and BMF35_RS07480 and BMF35_RS07465 and BMF35_RS07515 and BMF35_RS07535 and BMF35_RS09560 and BMF35_RS11485 and BMF35_RS09800 and BMF35_RS00430 and BMF35_RS07585 and BMF35_RS07580 and BMF35_RS06480 and BMF35_RS07530 and BMF35_RS07470 and BMF35_RS09145 and BMF35_RS07475 and BMF35_RS06960 and BMF35_RS08340 and BMF35_RS07445 and BMF35_RS01140 and BMF35_RS07520 and BMF35_RS12180 and BMF35_RS07460 and BMF35_RS05035 and BMF35_RS08335 and BMF35_RS07500 and BMF35_RS11940 and BMF35_RS07555 and BMF35_RS10985 and BMF35_RS07915 and BMF35_RS07560 and BMF35_RS10785 and BMF35_RS07545 and BMF35_RS03095 and BMF35_RS13235 and BMF35_RS09985 and BMF35_RS08345 and BMF35_RS01295 and BMF35_RS09520 and BMF35_RS01310 and BMF35_RS07485 and BMF35_RS04015 and BMF35_RS04605 and BMF35_RS04005 and BMF35_RS04010 and BMF35_RS03780 and BMF35_RS11445 and BMF35_RS13195 and BMF35_RS07505 and BMF35_RS08290 and BMF35_RS12930 and BMF35_RS08255 and BMF35_RS09515 and BMF35_RS07540 and BMF35_RS03265 and BMF35_RS07440 and BMF35_RS12235 and BMF35_RS07550 and BMF35_RS04610 and BMF35_RS07510 and BMF35_RS07595 and BMF35_RS01320 and BMF35_RS02590 and BMF35_RS02670

160. ATP:D-fructose 6-phosphotransferase (rxn00547_c0), EC 2.7.1.1, 2.7.1.4
   ATP + D-Fructose <=> ADP + H+ + D-fructose-6-phosphate  (cytosol)
   Genes: BMF35_RS03125
   KEGG R00760

161. D-mannose-6-phosphate aldose-ketose-isomerase (rxn00559_c0), EC 5.3.1.8
   D-mannose-6-phosphate <=> D-fructose-6-phosphate  (cytosol)
   Genes: BMF35_RS13090
   KEGG R00772

162. diphosphate:D-fructose-6-phosphate 1-phosphotransferase (rxn00551_c0), EC 2.7.1.90
   PPi + D-fructose-6-phosphate <=> Phosphate + H+ + D-fructose-1,6-bisphosphate  (cytosol)
   Genes: BMF35_RS06290
   KEGG R00764

163. D-glucose-6-phosphate aldose-ketose-isomerase (rxn00558_c0), EC 5.3.1.9
   D-glucose-6-phosphate <=> D-fructose-6-phosphate  (cytosol)
   Genes: BMF35_RS10625
   KEGG R00771

164. 2-Acetolactate methylmutase (rxn02187_c0), EC 5.4.99.3
   ALCTT <=> 2-Oxo-3-hydroxyisovalerate  (cytosol)
   Genes: BMF35_RS09045
   KEGG R03052

165. 3-Oxooctodecanoyl-ACP:malonyl-[acyl-carrier-protein] C-acyltransferase (decarboxylating) (rxn05460_c0), EC 2.3.1.0
   hexadecanoyl-acp + Malonyl-acyl-carrierprotein- => CO2 + ACP + 3-Oxooctodecanoyl-ACP  (cytosol)
   Genes: BMF35_RS10765 and BMF35_RS11435

166. 3-Hydroxyoctodecanoyl-ACP:NADP+ oxidoreductase (rxn05461_c0), EC 1.1.1.0
   NADPH + H+ + 3-Oxooctodecanoyl-ACP <=> NADP + 3-Hydroxyoctodecanoyl-ACP  (cytosol)
   Genes: BMF35_RS08530 and BMF35_RS08375

167. rxn04132 (rxn04132_c0)
   H2O + 5-Hydroxyisourate => CO2 + H+ + (R)-Allantoin  (cytosol)
   KEGG R06063

168. FACOAL140(ISO) (rxn05247_c0), EC 6.2.1.3
   ATP + CoA + fa1 => PPi + AMP + fa1coa  (cytosol)
   Genes: BMF35_RS04955 and BMF35_RS01770 and BMF35_RS07990 and BMF35_RS10275 and BMF35_RS03220

169. 4-methyl-trans-pent-2-enoyl-ACP:NAD+ oxidoreductase (A-specific) (rxn05445_c0), EC 1.3.1.0
   NADH + H+ + 4-methyl-trans-pent-2-enoyl-ACP => NAD + 4-methyl-pentanoyl-ACP  (cytosol)
   Genes: BMF35_RS03645

170. 4-methyl-pentanoyl-ACP:malonyl-[acyl-carrier-protein] C-acyltransferase (decarboxylating) (rxn05413_c0), EC 2.3.1.0
   Malonyl-acyl-carrierprotein- + 4-methyl-pentanoyl-ACP => CO2 + ACP + 6-methyl-3-oxo-heptanoyl-ACP  (cytosol)
   Genes: BMF35_RS10765 and BMF35_RS11435

171. 6-methyl-3-oxo-heptanoyl-ACP:NADP+ oxidoreductase (rxn05414_c0), EC 1.1.1.0
   NADPH + H+ + 6-methyl-3-oxo-heptanoyl-ACP <=> NADP + 6-methyl-3-hydroxy-heptanoyl-ACP  (cytosol)
   Genes: BMF35_RS08530 and BMF35_RS08375

172. 12-methyl-trans-tridec-2-enoyl-ACP:NAD+ oxidoreductase (A-specific) (rxn05449_c0), EC 1.3.1.0
   NADH + H+ + 12-methyl-trans-tridec-2-enoyl-ACP => NAD + 12-methyl-tridecanoyl-ACP  (cytosol)
   Genes: BMF35_RS03645

173. 12-methyl-tridecanoyl-ACP:malonyl-[acyl-carrier-protein] C-acyltransferase (decarboxylating) (rxn05429_c0), EC 2.3.1.0
   Malonyl-acyl-carrierprotein- + 12-methyl-tridecanoyl-ACP => CO2 + ACP + 14-methyl-3-oxo-pentadecanoyl-ACP  (cytosol)
   Genes: BMF35_RS10765 and BMF35_RS11435

174. 14-methyl-3-oxo-pentadecanoyl-ACP:NADP+ oxidoreductase (rxn05430_c0), EC 1.1.1.0
   NADPH + H+ + 14-methyl-3-oxo-pentadecanoyl-ACP <=> NADP + 14-methyl-3-hydroxy-pentadecanoyl-ACP  (cytosol)
   Genes: BMF35_RS08530 and BMF35_RS08375

175. Glycerone phosphate phosphohydrolase (alkaline optimum) (rxn00743_c0), EC 3.1.3.1, 3.1.3.2
   H2O + Glycerone-phosphate => Phosphate + Glycerone  (cytosol)
   Genes: BMF35_RS06200
   KEGG R01010

176. glycerol-3-phosphate: acyl-coa acyltransferase (16:0) (rxn10202_c0), EC 2.3.1.15
   H+ + Glycerol-3-phosphate + Palmitoyl-CoA => CoA + 1-hexadecanoyl-sn-glycerol 3-phosphate  (cytosol)
   Genes: BMF35_RS11440 and BMF35_RS10670

177. palmitoyl-1-acylglycerol-3-phosphate O-acyltransferase (rxn10211_c0), EC 2.3.1.51
   Palmitoyl-CoA + 1-hexadecanoyl-sn-glycerol 3-phosphate => CoA + 1,2-dihexadecanoyl-sn-glycerol 3-phosphate  (cytosol)
   Genes: BMF35_RS10815 and BMF35_RS07205

178. FACOAL170(ISO) (rxn05252_c0), EC 6.2.1.3
   ATP + CoA + fa11 => PPi + AMP + fa11coa  (cytosol)
   Genes: BMF35_RS04955 and BMF35_RS01770 and BMF35_RS07990 and BMF35_RS10275 and BMF35_RS03220

179. FACOAL150(ISO) (rxn05249_c0), EC 6.2.1.3
   ATP + CoA + fa3 => PPi + AMP + fa3coa  (cytosol)
   Genes: BMF35_RS04955 and BMF35_RS01770 and BMF35_RS07990 and BMF35_RS10275 and BMF35_RS03220

180. Dihydrolipoamide:NAD+ oxidoreductase (rxn01241_c0), EC 1.8.1.4
   NAD + Dihydrolipoamide <=> NADH + H+ + Lipoamide  (cytosol)
   Genes: BMF35_RS07640 or BMF35_RS09765
   KEGG R01698

181. 8-methyl-trans-non-2-enoyl-ACP:NAD+ oxidoreductase (A-specific) (rxn05447_c0), EC 1.3.1.0
   NADH + H+ + 8-methyl-trans-non-2-enoyl-ACP => NAD + 8-methyl-nonanoyl-ACP  (cytosol)
   Genes: BMF35_RS03645

182. 8-methyl-nonanoyl-ACP:malonyl-[acyl-carrier-protein] C-acyltransferase (decarboxylating) (rxn05421_c0), EC 2.3.1.0
   Malonyl-acyl-carrierprotein- + 8-methyl-nonanoyl-ACP => CO2 + ACP + 10-methyl-3-oxo-undecanoyl-ACP  (cytosol)
   Genes: BMF35_RS10765 and BMF35_RS11435

183. 10-methyl-3-oxo-undecanoyl-ACP:NADP+ oxidoreductase (rxn05422_c0), EC 1.1.1.0
   NADPH + H+ + 10-methyl-3-oxo-undecanoyl-ACP <=> NADP + 10-methyl-3-hydroxy-undecanoyl-ACP  (cytosol)
   Genes: BMF35_RS08530 and BMF35_RS08375

184. rxn04133 (rxn04133_c0)
   H2O + 5-Hydroxyisourate => CO2 + H+ + Allantoin  (cytosol)
   KEGG R06064

185. protein-dithiol:NADP+ oxidoreductase (rxn06526_c0), EC 1.8.1.8
   NADP + Protein dithiol <=> NADPH + H+ + Protein disulfide  (cytosol)
   Genes: BMF35_RS06655
   KEGG R03914

186. Cystathionine L-homocysteine-lyase (deaminating) (rxn00950_c0), EC 4.4.1.8
   H2O + Cystathionine => NH3 + Pyruvate + Homocysteine  (cytosol)
   Genes: BMF35_RS00765
   KEGG R01285

187. 2-Acetolactate pyruvate-lyase (carboxylating) (rxn02185_c0), EC 2.2.1.6
   TPP + ALCTT <=> Pyruvate + 2-Hydroxyethyl-ThPP  (cytosol)
   Genes: BMF35_RS09060 and BMF35_RS09055
   KEGG R03050

188. (S)-2-Aceto-2-hydroxybutanoate pyruvate-lyase (carboxylating) (rxn03194_c0), EC 2.2.1.6
   2-Oxobutyrate + 2-Hydroxyethyl-ThPP <=> TPP + 2-Aceto-2-hydroxybutanoate  (cytosol)
   Genes: BMF35_RS09060 and BMF35_RS09055
   KEGG R04673

189. trans-Octodec-2-enoyl-ACP:NAD+ oxidoreductase (A-specific) (rxn05464_c0), EC 1.3.1.0
   NADH + H+ + trans-Octodec-2-enoyl-ACP => NAD + Octodecanoyl-ACP  (cytosol)
   Genes: BMF35_RS03645

190. 2-Methylpropanoyl-CoA:oxygen 2,3-oxidoreductase (rxn01923_c0), EC 1.3.99.2
   O2 + 2 Isobutyryl-CoA => 2 H2O + 2 Methacrylyl-CoA  (cytosol)
   Genes: BMF35_RS06445

191. menaquinone biosynthesis protein-related (rxn04675_c0), EC 2.5.1.64, 4.1.1.71, 4.1.3.-
   2-Oxoglutarate + H+ + Isochorismate => CO2 + Pyruvate + SHCHC  (cytosol)

192. rxn12008 (rxn12008_c0), EC 2.5.1.-
   Isopentenyldiphosphate + all-trans-Heptaprenyl diphosphate => PPi + H+ + Farnesylfarnesylgeraniol  (cytosol)
   KEGG R05611

193. Adenosine 3',5'-bisphosphate 3'-phosphohydrolase (rxn00137_c0), EC 3.1.3.7
   H2O + Adenosine 3-5-bisphosphate => Phosphate + AMP  (cytosol)
   KEGG R00188

194. peptide-methionine:thioredoxin-disulfide S-oxidoreductase (rxn07438_c0), EC 1.8.4.12
   H2O + trdox + Peptide-L-methionine <=> trdrd + Peptide-L-methionine (R)-S-oxide  (cytosol)
   Genes: BMF35_RS02705 and BMF35_RS04800
   KEGG R07607

195. hydrogen peroxide reductase (thioredoxin) (rxn09296_c0), EC 1.11.1.-
   H2O2 + trdrd => 2 H2O + trdox  (cytosol)
   Genes: BMF35_RS10465

196. S-Adenosyl-L-methionine hydrolase (rxn00125_c0), EC 3.3.1.2
   H+ + 5-Methylthioadenosine + L-Homoserine => H2O + S-Adenosyl-L-methionine  (cytosol)
   KEGG R00175

197. Spermidine synthase (rxn13085_c0)
   S-Adenosyl-L-methionine + Putrescine => CO2 + 5-Methylthioadenosine + Spermidine  (cytosol)